Cardiolipin Biosynthesis CL(18:1(11Z)/16:0/18:1(11Z)/22:6(4Z,7Z,10Z,13Z,16Z,19Z)) (SMP0078623, PW079639)

Organism: Bos taurus
Category: Metabolic

Reactions:
1. NADH + Dihydroxyacetone phosphate + Hydrogen Ion => NAD + Glycerol 3-phosphate; catalysed by Glycerol-3-phosphate dehydrogenase [NAD(+)], cytoplasmic (GPD1)
2. Glycerol 3-phosphate + cis-Vaccenoyl-CoA => Coenzyme A + LPA(18:1(11Z)/0:0); catalysed by Dihydroxyacetone phosphate acyltransferase (GNPAT)
3. Palmityl-CoA + LPA(18:1(11Z)/0:0) => Coenzyme A + PA(18:1(11Z)/16:0); catalysed by 1-acyl-sn-glycerol-3-phosphate acyltransferase delta (AGPAT4)
4. Transport: PA(18:1(11Z)/16:0) [Mitochondrial Outer Membrane] => PA(18:1(11Z)/16:0) [Mitochondrial Inner Membrane]
5. Cytidine triphosphate + PA(18:1(11Z)/16:0) => CDP-DG(18:1(11Z)/16:0) + Pyrophosphate; catalysed by Phosphatidate cytidylyltransferase 2 (CDS2); EC 2.7.7.41
6. CDP-DG(18:1(11Z)/16:0) + Glycerol 3-phosphate => Cytidine monophosphate + PGP(18:1(11Z)/16:0); catalysed by CDP-diacylglycerol--glycerol-3-phosphate 3-phosphatidyltransferase, mitochondrial (PGS1); EC 2.7.8.5
7. Water + PGP(18:1(11Z)/16:0) => PG(18:1(11Z)/16:0) + Phosphate; catalysed by Protein tyrosine phosphatase, mitochondrial 1 (PTPMT1)
8. PG(18:1(11Z)/16:0) + CDP-DG(18:1(11Z)/22:6(4Z,7Z,10Z,13Z,16Z,19Z)) => Cytidine monophosphate + CL(18:1(11Z)/16:0/18:1(11Z)/22:6(4Z,7Z,10Z,13Z,16Z,19Z)); catalysed by CRLS1 protein (CRLS1)

Linked pathways:
Glycolysis via Dihydroxyacetone phosphate

Proteins:
Glycerol-3-phosphate dehydrogenase [NAD(+)], cytoplasmic (GPD1, Q5EA88); Phosphatidate cytidylyltransferase 2 (CDS2, A0JNC1); Dihydroxyacetone phosphate acyltransferase (GNPAT, A4IF87); CDP-diacylglycerol--glycerol-3-phosphate 3-phosphatidyltransferase, mitochondrial (PGS1, Q2KJ28); CRLS1 protein (CRLS1, A5PJS7); Protein tyrosine phosphatase, mitochondrial 1 (PTPMT1, Q2NKZ7); 1-acyl-sn-glycerol-3-phosphate acyltransferase delta (AGPAT4, Q5E9R2)

Metabolites:
CDP-DG(18:1(11Z)/16:0); CDP-DG(18:1(11Z)/22:6(4Z,7Z,10Z,13Z,16Z,19Z)); CL(18:1(11Z)/16:0/18:1(11Z)/22:6(4Z,7Z,10Z,13Z,16Z,19Z)); Coenzyme A; Cytidine monophosphate; Cytidine triphosphate; Dihydroxyacetone phosphate; Glycerol 3-phosphate; Hydrogen Ion; LPA(18:1(11Z)/0:0); NAD; NADH; PA(18:1(11Z)/16:0); PG(18:1(11Z)/16:0); PGP(18:1(11Z)/16:0); Palmityl-CoA; Phosphate; Pyrophosphate; Water; cis-Vaccenoyl-CoA

Description:
Cardiolipin (CL) is an important component of the inner mitochondrial membrane where it constitutes about 20% of the total lipid composition. It is essential for the optimal function of numerous enzymes that are involved in mitochondrial energy metabolism. (Wikipedia) Cardiolipin biosynthesis occurs mainly in the mitochondria, but there also exists an alternative synthesis route for CDP-diacylglycerol that takes place in the endoplasmic reticulum. This second route may supplement this pathway. All membrane-localized enzymes are coloured dark green in the image. First, dihydroxyacetone phosphate (or glycerone phosphate) from glycolysis is used by the cytosolic enzyme glycerol-3-phosphate dehydrogenase [NAD(+)] to synthesize sn-glycerol 3-phosphate. Second, the mitochondrial outer membrane enzyme glycerol-3-phosphate acyltransferase esterifies an acyl-group to the sn-1 position of sn-glycerol 3-phosphate to form 1-acyl-sn-glycerol 3-phosphate (lysophosphatidic acid or LPA). Third, the enzyme 1-acyl-sn-glycerol-3-phosphate acyltransferase converts LPA into phosphatidic acid (PA or 1,2-diacyl-sn-glycerol 3-phosphate) by esterifying an acyl-group to the sn-2 position of the glycerol backbone. PA is then transferred to the inner mitochondrial membrane to continue cardiolipin synthesis. Fourth, magnesium-dependent phosphatidate cytidylyltransferase catalyzes the conversion of PA into CDP-diacylglycerol. Fifth, CDP-diacylglycerol--glycerol-3-phosphate 3-phosphatidyltransferase synthesizes phosphatidylglycerophosphate (PGP). Sixth, phosphatidylglycerophosphatase and protein-tyrosine phosphatase dephosphorylates PGP to form phosphatidylglycerol (PG). Last, cardiolipin synthase catalyzes the synthesis of cardiolipin by transferring a phosphatidyl group from a second CDP-diacylglycerol to PG. It requires a divalent metal cation cofactor.